One subsystem of KBase model GCF_000025085.1, a genome-scale metabolic model of Staphylococcus lugdunensis HKU09-01: 7 reactions and 5 genes.
The model file names no subsystems; reactions are grouped by the subsystem or pathway that their identifiers have in BiGG, VMH, KEGG or MetaCyc, so a group may be only a fragment of its pathway.

1. Na+/Proline-L symporter
   L-Proline [extracellular space] + Na+ [extracellular space] <-> L-Proline [cytosol] + Na+ [cytosol]
   Genes: SLGD_RS04990

2. uridine transport in via sodium symport
   Uridine [extracellular space] + Na+ [extracellular space] <-> Uridine [cytosol] + Na+ [cytosol]
   Genes: SLGD_RS01325

3. cytidine transport in via sodium symport
   Cytidine [extracellular space] + Na+ [extracellular space] <-> Cytidine [cytosol] + Na+ [cytosol]
   Genes: SLGD_RS01325

4. L-lactate reversible transport via proton symport
   H+ [extracellular space] + L-Lactate [extracellular space] <-> H+ [cytosol] + L-Lactate [cytosol]
   Genes: SLGD_RS01940 and SLGD_RS03260

5. L-lysine reversible transport via proton symport
   L-Lysine [extracellular space] + H+ [extracellular space] <-> L-Lysine [cytosol] + H+ [cytosol]
   Genes: SLGD_RS06080

6. thymidine transport in via sodium symport
   Thymidine [extracellular space] + Na+ [extracellular space] <-> Thymidine [cytosol] + Na+ [cytosol]
   Genes: SLGD_RS01325

7. calcium transport in/out via proton antiporter, EC 2.A.19.-.-
   Ca2+ [extracellular space] + H+ [cytosol] -> Ca2+ [cytosol] + H+ [extracellular space]

Genes: SLGD_RS04990, SLGD_RS01325, SLGD_RS01940, SLGD_RS03260, SLGD_RS06080

Subsystem: Transport, extracellular